One subsystem of 657318.4 (emmamglass/PATHGENN), a genome-scale metabolic model of Agathobacter rectalis DSM 17629: 18 reactions and 14 genes.
The model file names no subsystems; reactions are grouped by the subsystem or pathway that their identifiers have in BiGG, VMH, KEGG or MetaCyc, so a group may be only a fragment of its pathway.
The model names genes by KEGG entries, such as ert:EUR_16540. These are probably homologs, not this organism's own genes.

reaction | equation | compartment | EC | gene rule | PMID
(R)-2-Methylmalate Hydro-Lyase | D-Citramalate <=> H2O + Citraconate | cytosol | 4.2.1.35 | ert:EUR_16540 or ert:EUR_16530 | -
2-methylmaleate hydratase | Citraconate + H2O <=> D-erythro-3-Methylmalate | cytosol | - | ert:EUR_16540 or ert:EUR_16530 | -
(2R,3S)-3-methylmalate:NAD+ oxidoreductase | NAD + D-erythro-3-Methylmalate => NADH + CO2 + 2-Oxobutyrate | cytosol | 1.1.1.85 | ert:EUR_14740 | -
Acetolactate Synthase | Pyruvate + H+ + 2-Oxobutyrate <=> CO2 + 2-Aceto-2-hydroxybutanoate | cytosol | 2.2.1.6 | ert:EUR_22740 or ere:EUBREC_2001 or ere:EUBREC_1251 or ere:EUBREC_1876 | -
(S)-2-Aceto-2-hydroxybutanoate:NADP+ oxidoreductase (isomerizing) | 2-Aceto-2-hydroxybutanoate <=> (R)-3-Hydroxy-3-methyl-2-oxopentanoate | cytosol | 1.1.1.86, 5.4.99.3 | ert:EUR_16580 | -
(R)-2,3-Dihydroxy-3-methylpentanoate:NADP+ oxidoreductase | 2,3-Dihydroxy-3-methylvalerate + NADP <=> NADPH + H+ + (R)-3-Hydroxy-3-methyl-2-oxopentanoate | cytosol | 1.1.1.86 | ert:EUR_16580 | -
Isopropylmalate Isomerase | 3-Isopropylmalate <=> H2O + 2-Isopropylmaleate | cytosol | 4.2.1.33 | ert:EUR_16540 or ert:EUR_16530 | -
Isopropylmalate Isomerase | 2-Isopropylmalate <=> 2-Isopropylmaleate + H2O | cytosol | 4.2.1.33 | ert:EUR_16540 or ert:EUR_16530 | -
Valine--Pyruvate Aminotransferase | L-Valine + Pyruvate <=> 3-Methyl-2-oxobutanoate + L-Alanine | cytosol | 2.6.1.66 | ere:EUBREC_1366 or lrn:CMV25_06685 | -
2-Isopropylmalate Synthase | H2O + Acetyl-CoA + 3-Methyl-2-oxobutanoate => CoA + H+ + 2-Isopropylmalate | cytosol | 2.3.3.13, 4.1.3.12 | ert:EUR_27920 or rim:ROI_02210 | -
(R)-2,3-Dihydroxy-3-methylbutanoate:NADP+ oxidoreductase | NADP + 2,3-Dihydroxy-isovalerate <=> NADPH + H+ + 2-Oxo-3-hydroxyisovalerate | cytosol | 1.1.1.86 | ert:EUR_16580 | -
(S)-2-Acetolactate methylmutase | (2S)-2-hydroxy-2-methyl-3-oxobutanoate <=> 2-Oxo-3-hydroxyisovalerate | cytosol | 1.1.1.86, 5.4.99.3 | ert:EUR_16580 | -
L-Isoleucine:NAD+ oxidoreductase(deaminating) | L-Isoleucine + H2O + NAD <=> 3MOP + NADH + NH3 + H+ | cytosol | 1.4.1.9 | fpal:HYN49_09730 | -
(S)-2-acetolactate pyruvate-lyase (carboxylating) | 2 Pyruvate + H+ => CO2 + (2S)-2-hydroxy-2-methyl-3-oxobutanoate | cytosol | 2.2.1.6, 4.1.3.18 | ert:EUR_22740 or ere:EUBREC_2001 or ere:EUBREC_1251 or ere:EUBREC_1876 | -
(R)-2,3-Dihydroxy-3-methylbutanoate:NADP+ oxidoreductase (isomerizing) | (2S)-2-hydroxy-2-methyl-3-oxobutanoate + NADPH + H+ <=> (2R)-2,3-dihydroxy-3-methylbutanoate + NADP | cytosol | 1.1.1.86 | ert:EUR_16580 | -
(R)-2,3-Dihydroxy-3-methylbutanoate hydro-lyase | (2R)-2,3-dihydroxy-3-methylbutanoate => H2O + 3-Methyl-2-oxobutanoate | cytosol | 4.2.1.9 | ere:EUBREC_1877 | -
Dihydroxy-Acid Dehydratase | 2,3-Dihydroxy-3-methylvalerate => H2O + 3MOP | cytosol | 4.2.1.9 | ere:EUBREC_1877 | -
(2R,3S)-3-isopropylmalate:NAD+ oxidoreductase | NAD + 3-Isopropylmalate <=> 2-isopropyl-3-oxosuccinate + NADH + H+ | cytosol | 1.1.1.85 | ert:EUR_14740 | -

Subsystem: Valine, leucine and isoleucine biosynthesis